One subsystem of m9-EX_glc_e7.44-imipenem_60minContext_Model (extrevaro/e-merlin), a genome-scale metabolic model of Pseudomonas putida KT2440: 5 reactions and 5 genes.
The model file names no subsystems; reactions are grouped by the subsystem or pathway that their identifiers have in BiGG, VMH, KEGG or MetaCyc, so a group may be only a fragment of its pathway.

1. 6 hydroxynicotinic acid monooxygenase, EC 1.14.13.114
   6-Hydroxynicotinate + 2 H+ + O2 + NADH -> CO2 + 2,5-Dihydroxypyridine + H2O + NAD+  (cytosol)
   Genes: PP_3944

2. 2 5 dihydroxypyridine dioxygenase, EC 1.13.11.9
   2,5-Dihydroxypyridine + O2 -> H+ + N-Formyl maleamic acid  (cytosol)
   Genes: PP_3945

3. N Formyl maleate deformylase, EC 3.5.1.106
   H2O + N-Formyl maleamic acid -> Formate + H+ + Maleamate  (cytosol)
   Genes: PP_3943

4. Pyrazinamidase, EC 3.5.1.107
   H2O + Maleamate -> Maleate + Ammonium  (cytosol)
   Genes: PP_3941

5. Maleate cis trans isomerase, EC 5.2.1.1
   Maleate <-> Fumarate  (cytosol)
   Genes: PP_3942

Genes: PP_3942, PP_3943, PP_3945, PP_3941, PP_3944

Subsystem: Aromatic Compounds Degradation, Nicotinic acid pathway